Propanoate metabolism in Cutibacterium acnes SK137
Subsystem of AGORA2 Cutibacterium acnes SK137, a genome-scale metabolic model of Cutibacterium acnes SK137, version 2.01. It holds 11 reactions and 18 genes.

1. 2-Hydroxybutyrate:NAD+ Oxidoreductase (2HBO), EC 1.1.1.27
   2-Hydroxybutyrate + NAD+ ⇌ 2-Oxobutanoate + H+ + NADH  (cytosol)
   Genes: HMPREF0675_RS00065 or WP_002515491.1 or HMPREF0675_RS09765 or HMPREF0675_RS04570
   Rhea 36374; KEGG R01000; MetaNetX MNXR94796

2. Acetoacetyl Coenzyme A:Acetate Coa-Transferase (AACOAT), EC 6.2.1.16
   Acetoacetate + ATP + CoA → Acetoacetyl-CoA + AMP + Diphosphate  (cytosol)
   Genes: (HMPREF0675_RS11175 or HMPREF0675_RS08620 or HMPREF0675_RS08110) and unknown gene
   Rhea 16120; KEGG R01357; MetaNetX MNXR95136

3. ATP:branched-chain-fatty-acid 1-phosphotransferase (BFAPT)
   ATP + H+ + Isobutyrate, 2-Methylpropanoate ⇌ 2-Methylpropanoyl phosphate + ADP  (cytosol)
   Genes: WP_002514581.1

4. Methylmalonyl-CoA mutase (MMM2r), EC 5.4.99.2
   Succinyl-CoA ⇌ (R)-methylmalonyl-CoA(5-)  (cytosol)
   Genes: HMPREF0675_RS03195 or WP_002520323.1
   MetaNetX MNXR3604

5. methylmalonyl-CoA epimerase (MME), EC 5.1.99.1
   (R)-methylmalonyl-CoA(5-) ⇌ (S)-methylmalonyl-CoA(5-)  (cytosol)
   Genes: WP_002513611.1
   MetaNetX MNXR83385

6. S 2 Methyl 3 oxopropanoyl CoA pyruvate carboxyltransferase (PYRCT)
   (S)-methylmalonyl-CoA(5-) + Pyruvate ⇌ Oxaloacetate + Propanoyl-CoA  (cytosol)
   Genes: WP_002515648.1 or HMPREF0675_RS05100
   MetaNetX MNXR84576

7. Malonyl CoA pyruvate carboxytransferase (MALCOAPYRCT)
   Malonyl-CoA + Pyruvate ⇌ Acetyl-CoA + Oxaloacetate  (cytosol)
   Genes: WP_002515648.1 or HMPREF0675_RS05100
   MetaNetX MNXR14578

8. Phosphate acetyltransferase (PTA2), EC 2.3.1.8
   phosphate + Propanoyl-CoA → CoA + Propanoyl phosphate  (cytosol)
   MetaNetX MNXR4501

9. Propionate kinase (PPAKr), EC 2.7.2.1
   ADP + Propanoyl phosphate ⇌ ATP + Propionate  (cytosol)
   MetaNetX MNXR4375

10. Acetate Coenzyme A Ligase (ADP-Forming) (ACCOAL), EC 6.2.1.13
   ATP + CoA + Propionate → ADP + phosphate + Propanoyl-CoA  (cytosol)
   Genes: (HMPREF0675_RS04680 or HMPREF0675_RS12275 or HMPREF0675_RS04685) and unknown gene
   MetaNetX MNXR95221

11. 3-Oxopropanoate:NADP+ oxidoreductase (decarboxylating, CoA-acetylating) (MMSAD5)
   CoA + 3-oxopropanoate + NADP+ ⇌ H+ + Malonyl-CoA + NADPH  (cytosol)
   Genes: WP_011183651.1 or HMPREF0675_RS01780
   MetaNetX MNXR8994